One subsystem of Path2Models BMID000000140405, a genome-scale metabolic model of Rickettsia bellii (strain RML369-C): 6 reactions and 10 genes.
The model assigns no subsystems; reactions are grouped by the KEGG pathway of their KEGG reaction, so a group may be only a fragment of its pathway. Arrows are two-way because the pipeline did not curate directions.

1. UDP-N-acetylmuramoyl-L-alanine:D-glutamate ligase(ADP-forming), EC 6.3.2.9
   H(+) + ADP + phosphate + UDP-N-acetylmuramoyl-L-alanyl-D-glutamate(4-) ⇌ UDP-N-acetylmuramoyl-L-alaninate(3-) + ATP + D-glutamate  (intracellular)
   Genes: RBE_0881 or MetaCyc_GJCY_903_MONOMER

2. glutamate racemase, EC 5.1.1.3
   L-glutamate ⇌ D-glutamate  (intracellular)

3. UDP-N-acetylmuramate:L-alanine ligase (ADP-forming), EC 6.3.2.8
   H(+) + UDP-N-acetylmuramoyl-L-alaninate(3-) + ADP + phosphate ⇌ ATP + L-alanine zwitterion + UDP-N-acetyl-alpha-D-muramate  (intracellular)
   Genes: RBE_0963 or MetaCyc_GJCY_988_MONOMER

4. L-Glutamine amidohydrolase, EC 1.4.1.13, 1.4.7.1, 3.5.1.2, 3.5.1.38, 4.3.3.6, 6.3.5.4, 6.3.5.5
   H2O + L-glutamine zwitterion ⇌ NH4(+) + L-glutamate  (intracellular)
   Genes: RBE_0679 or MetaCyc_GJCY_5_MONOMER

5. L-glutamate:NAD+ oxidoreductase (deaminating), EC 1.4.1.2, 1.4.1.3, 1.4.1.4
   H2O + NAD(+) + L-glutamate ⇌ H(+) + NADH(2-) + NH4(+) + 2-oxoglutarate  (intracellular)
   Genes: RBE_0038 or RBE_1333 or MetaCyc_GJCY_39_MONOMER or MetaCyc_GJCY_40_MONOMER

6. L-Glutamate:NADP+ oxidoreductase (deaminating), EC 1.4.1.13, 1.4.1.2, 1.4.1.3, 1.4.1.4
   H2O + NADP(+) + L-glutamate ⇌ H(+) + NH4(+) + 2-oxoglutarate + NADPH  (intracellular)
   Genes: RBE_0038 or RBE_1333 or MetaCyc_GJCY_5_MONOMER

Subsystem: D-Glutamine and D-glutamate metabolism